Cardiolipin Biosynthesis CL(15:0/15:0/18:1(9Z)/24:1(11Z)) (SMP0010618, PW011476)

Organism: Saccharomyces cerevisiae
Category: Metabolic

Description
The biosynthesis of cardiolipin (CL) begins in the endoplasmic reticulum. Glycerone phosphate interacts with an NADPH resulting in the release of NADP and glycerol 3-phosphate. Glycerol 3-phosphate reacts with glycerol-3-phosphate O-acyltransferase resulting in the release of 1-acyl-sn-glycerol 3-phosphate (lysophosphatidic acid or LysoPA). The resulting compound reacts with an acyl-CoA via lysophosphatidate acyltransferase, resulting in the release of a phosphatidic acid (PA or 1,2-diacyl-sn-glycerol 3-phosphate). Phosphatidic acid is transported to the mitochondrial outer membrane. Once in, it gets transported into the mitochondrial inner membrane. The phosphatidic acid reacts with cytidine triphosphate through a phosphatidate cytidyltransferase resulting in the release of a CDP-diacylglycerol (CDP-DG). The resulting compound reacts with a glycerol 3-phosphate through a CDP-diacylglycerol-glycerol-3-phosphate 3-phosphatidyltransferase resulting in the release of cytidine monophosphate and phosphatidylglycerophosphate (PGP). PGP reacts with phosphatidylglycerophosphatase GEP4 resulting in the release of phosphatidylglycerol (PG). PG reacts with a CDP-DG through a cardiolipin synthase resulting in the release of CL and cytidine monophosphate. Cardiolipin remodelling begins with the removal of an acyl chain to form 1-monolysocardiolipin (1-MLCL) via the lipase Cld1p. This is followed by the enzyme Taz1p transferring an acyl chain from a phospholipid (e.g. phosphatidylcholine) to reform cardiolipin.

Steps
1. Hydrogen Ion + Glycerone phosphate + NADPH => NADP + Glycerol 3-phosphate
2. (2E)-Hexadecenoyl-CoA + Glycerol 3-phosphate => Coenzyme A + 1-palmitoylglycerol 3-phosphate; enzyme: Glycerol-3-phosphate O-acyltransferase (GPT2, SCT1)
3. Palmityl-CoA + 1-palmitoylglycerol 3-phosphate => Coenzyme A + PA(15:0/15:0); enzyme: oleoyl-CoA: lysophosphatidate acyltransferase (LOA1, ALE1, TGL4, SLC1, TGL5)
4. Transport: PA(15:0/15:0) [Mitochondrial Outer Membrane] => PA(15:0/15:0) [Inner Membrane]; transporter: Ups1/Mdm35p heterodimer (UPS1, MDM35)
5. Transport: PA(15:0/15:0) [Endoplasmic Reticulum] => PA(15:0/15:0) [Mitochondrial Outer Membrane]; transporter: ERMES COMPLEX (MMM1, MDM12, MDM10, MDM34)
6. Cytidine triphosphate + Hydrogen Ion + PA(15:0/15:0) => CDP-DG(15:0/15:0) + Pyrophosphate; enzyme: Phosphatidate cytidylyltransferase (CDS1, TAM41); EC 2.7.7.41
7. CDP-DG(15:0/15:0) + Glycerol 3-phosphate => Cytidine monophosphate + PGP(15:0/15:0) + Hydrogen Ion; enzyme: CDP-diacylglycerol--glycerol-3-phosphate 3-phosphatidyltransferase (PGS1); EC 2.7.8.5
8. Water + PGP(15:0/15:0) => PG(15:0/15:0) + Phosphate; enzyme: Phosphatidylglycerophosphatase GEP4, mitochondrial (GEP4); EC 3.1.3.27
9. CDP-DG(18:1(9Z)/24:1(11Z)) + PG(15:0/15:0) => Cytidine monophosphate + CL(15:0/15:0/18:1(9Z)/24:1(11Z)) + Hydrogen Ion; enzyme: Cardiolipin synthase (CMP-forming) (CRD1); EC 2.7.8.41
10. CL(15:0/15:0/18:1(9Z)/24:1(11Z)) => CL(15:0/15:0/18:1(9Z)/24:1(11Z)) (the change is not specified)
11. CL(15:0/15:0/18:1(9Z)/24:1(11Z)) => 1-MLCL(0:0/16:0/16:0/16:0); enzyme: lipase Cldp1 (CENPK1137D_3078)
12. 1-MLCL(0:0/16:0/16:0/16:0) => 2-MLCL(16:0/16:0/16:0/0:0)
13. 2-MLCL(16:0/16:0/16:0/0:0) => 2-MLCL(16:0/16:0/16:0/0:0) (the change is not specified)
14. 2-MLCL(16:0/16:0/16:0/0:0) => CL(15:0/15:0/18:1(9Z)/24:1(11Z)); enzyme: transacylase Taz1p (CENPK1137D_1833)

Proteins
Glycerol-3-phosphate O-acyltransferase 2 (GPT2, P36148); Glycerol-3-phosphate O-acyltransferase 1 (SCT1, P32784); acyl-CoA:lyso-phospholipid acyltransferase (ALE1, Q08548); Probable 1-acyl-sn-glycerol-3-phosphate acyltransferase (SLC1, P33333); Lipase 4 (TGL4, P36165); Lysophosphatidic acid:oleoyl-CoA acyltransferase 1 (LOA1, Q06508); Lipase 5 (TGL5, Q12043); CDP-diacylglycerol--glycerol-3-phosphate 3-phosphatidyltransferase (PGS1, P25578); Phosphatidate cytidylyltransferase, mitochondrial (TAM41, P53230); Phosphatidylglycerophosphatase GEP4, mitochondrial (GEP4, P38812); Protein UPS1, mitochondrial (UPS1, Q05776); Mitochondrial distribution and morphology protein 34 (MDM34, P53083); Phosphatidate cytidylyltransferase (CDS1, P38221); Mitochondrial distribution and morphology protein 35 (MDM35, O60200); Maintenance of mitochondrial morphology protein 1 (MMM1, P41800); Mitochondrial distribution and morphology protein 10 (MDM10, P18409); Mitochondrial distribution and morphology protein 12 (MDM12, Q92328); Cardiolipin synthase (CMP-forming) (CRD1, Q07560); lipase Cldp1 (CENPK1137D_3078, N1P9W4); transacylase Taz1p (CENPK1137D_1833, N1NWI7)

Metabolites
(2E)-Hexadecenoyl-CoA; 1-MLCL(0:0/16:0/16:0/16:0); 1-palmitoylglycerol 3-phosphate; 2-MLCL(16:0/16:0/16:0/0:0); CDP-DG(15:0/15:0); CDP-DG(18:1(9Z)/24:1(11Z)); CL(15:0/15:0/18:1(9Z)/24:1(11Z)); Coenzyme A; Cytidine monophosphate; Cytidine triphosphate; Glycerol 3-phosphate; Glycerone phosphate; Hydrogen Ion; NADP; NADPH; PA(15:0/15:0); PG(15:0/15:0); PGP(15:0/15:0); Palmityl-CoA; Phosphate; Pyrophosphate; Water